One subsystem of 61645.240 (emmamglass/ProbioticsAndWomensHealth), a genome-scale metabolic model of Enterobacter asburiae: 5 reactions and 7 genes.
The model file names no subsystems; reactions are grouped by the subsystem or pathway that their identifiers have in BiGG, VMH, KEGG or MetaCyc, so a group may be only a fragment of its pathway.
The model names genes by KEGG entries, such as pbj:VN24_21995. These are probably homologs, not this organism's own genes.

1. acetyl-CoA:2,4-diamino-6-nitrotoluene N-acetyltransferase, EC 2.3.1.5
   2,4-Diamino-6-nitrotoluene + Acetyl-CoA => 4-Acetamido-2-amino-6-nitrotoluene + CoA  (cytosol)
   Genes: pbj:VN24_21995 or mfj:MFLOJ_40720

2. rxn07804, EC 1.-.-.-
   Trinitrotoluene + 2 NADPH + 2 H+ <=> 4-Hydroxylamino-2,6-dinitrotoluene + H2O + 2 NADP  (cytosol)
   Genes: enx:NI40_009640 or enx:NI40_006715 or enx:NI40_005230 or enx:NI40_010590

3. rxn07807, EC 1.-.-.-
   2 NADH + 2 H+ + Trinitrotoluene <=> H2O + 2 NAD + 4-Hydroxylamino-2,6-dinitrotoluene  (cytosol)
   Genes: enx:NI40_009640 or enx:NI40_006715 or enx:NI40_005230 or enx:NI40_010590

4. rxn07832, EC 1.-.-.-
   2 NADH + 2 H+ + Trinitrotoluene <=> 2-Hydroxylamino-4,6-dinitrotoluene + H2O + 2 NAD  (cytosol)
   Genes: enx:NI40_009640 or enx:NI40_006715 or enx:NI40_005230 or enx:NI40_010590

5. R09233, EC 1.14.12.-, 1.14.12.24
   2,4-DNT + NADH + O2 + H+ <=> 4-Methyl-5-nitrocatechol + NAD + Nitrite  (cytosol)
   Genes: oan:Oant_4051

Subsystem: Nitrotoluene degradation